One subsystem of Faecalibacterium prausnitzii A2-165 (manuelgloeckler/ncmw), a genome-scale metabolic model of Faecalibacterium prausnitzii: 5 reactions and 9 genes.

reaction | equation | compartment | EC | gene rule | PMID
ferroxamine transport via ABC system (periplasm) | ATP_C10H16N5O13P3 [cytosol] + H2O_H2O [cytosol] + ferroxamine [extraorganism] => ADP_C10H15N5O10P2 [cytosol] + H+ [cytosol] + Phosphate_H3O4P [cytosol] + ferroxamine [cytosol] | several | - | FAEPRAA2165_01461 and FAEPRAA2165_02911 and FAEPRAA2165_03107 and FAEPRAA2165_01462 and FAEPRAA2165_01463 and FAEPRAA2165_02910 and FAEPRAA2165_03110 and FAEPRAA2165_01464 and FAEPRAA2165_03108 | -
ferroxamine reductase | Flavin adenine dinucleotide reduced_C27H35N9O15P2 + 2 ferroxamine => 2 H+ + Flavin adenine dinucleotide oxidized_C27H33N9O15P2 + 2 Fe2+_Fe + 2 ferroxamine minus Fe(3)_C25H46N6O8 | cytosol | - | FAEPRAA2165_01461 and FAEPRAA2165_02911 and FAEPRAA2165_03107 and FAEPRAA2165_01462 and FAEPRAA2165_01463 and FAEPRAA2165_02910 and FAEPRAA2165_03110 and FAEPRAA2165_01464 and FAEPRAA2165_03108 | -
ferroxamine (minus Fe3) secretion (to periplasm) | H+ [extraorganism] + ferroxamine minus Fe(3)_C25H46N6O8 [cytosol] => H+ [cytosol] + ferroxamine minus Fe(3)_C25H46N6O8 [extraorganism] | several | - | FAEPRAA2165_01461 and FAEPRAA2165_02911 and FAEPRAA2165_03107 and FAEPRAA2165_01462 and FAEPRAA2165_01463 and FAEPRAA2165_02910 and FAEPRAA2165_03110 and FAEPRAA2165_01464 and FAEPRAA2165_03108 | -
ferroxamine reductase | Reduced FMN_C17H21N4O9P + 2 ferroxamine => 2 H+ + FMN_C17H21N4O9P + 2 Fe2+_Fe + 2 ferroxamine minus Fe(3)_C25H46N6O8 | cytosol | - | FAEPRAA2165_01461 and FAEPRAA2165_02911 and FAEPRAA2165_03107 and FAEPRAA2165_01462 and FAEPRAA2165_01463 and FAEPRAA2165_02910 and FAEPRAA2165_03110 and FAEPRAA2165_01464 and FAEPRAA2165_03108 | -
ferroxamine reductase | Reduced riboflavin_C17H22N4O6 + 2 ferroxamine => 2 H+ + Riboflavin_C17H20N4O6 + 2 Fe2+_Fe + 2 ferroxamine minus Fe(3)_C25H46N6O8 | cytosol | - | FAEPRAA2165_01461 and FAEPRAA2165_02911 and FAEPRAA2165_03107 and FAEPRAA2165_01462 and FAEPRAA2165_01463 and FAEPRAA2165_02910 and FAEPRAA2165_03110 and FAEPRAA2165_01464 and FAEPRAA2165_03108 | -

Subsystem: ferroxamine